A KEGG organism pathway
Organism: Selenomonas sp. oral taxon 136 (Prokaryotes > Bacteria > other Bacillota > Selenomonas)
Derived from the reference map by orthology, which does not show that the pathway is active here.

[Reaction sequence 1]
1. IMP => Xanthosine 5'-phosphate. IMP + NAD+ + H2O <=> Xanthosine 5'-phosphate + NADH + H+ (R01130, EC 1.1.1.205). Catalysed by IMP dehydrogenase: AXE86_10240.
2. Xanthosine 5'-phosphate => GMP. ATP + Xanthosine 5'-phosphate + Ammonia <=> AMP + Diphosphate + GMP (R01230, EC 6.3.5.2). Catalysed by GMP synthase (glutamine-hydrolysing): AXE86_10165. Alternatively: ATP + Xanthosine 5'-phosphate + L-Glutamine + H2O <=> AMP + Diphosphate + GMP + L-Glutamate (R01231, EC 6.3.5.2). Catalysed by GMP synthase (glutamine-hydrolysing): AXE86_10165.
3. GMP <=> GDP. ATP + GMP <=> ADP + GDP (R00332, EC 2.7.4.8). Catalysed by guanylate kinase: AXE86_03155.
4. GDP <=> GTP. ATP + GDP <=> ADP + GTP (R00330, EC 2.7.4.6). Catalysed by nucleoside-diphosphate kinase: AXE86_03205.

[Reaction sequence 2 (genes listed for only part of it)]
1. 5-Phospho-alpha-D-ribose 1-diphosphate + L-Glutamine => 5-Phosphoribosylamine. 5-Phosphoribosylamine + Diphosphate + L-Glutamate <=> L-Glutamine + 5-Phospho-alpha-D-ribose 1-diphosphate + H2O (R01072, EC 2.4.2.14). Catalysed by amidophosphoribosyltransferase: AXE86_10115.
2. 5-Phosphoribosylamine => 5'-Phosphoribosylglycinamide. ATP + 5-Phosphoribosylamine + Glycine <=> ADP + Orthophosphate + 5'-Phosphoribosylglycinamide (R04144, EC 6.3.4.13). Catalysed by phosphoribosylamine---glycine ligase: AXE86_10135.
3. 5'-Phosphoribosylglycinamide => 5'-Phosphoribosyl-N-formylglycinamide. 10-Formyltetrahydrofolate + 5'-Phosphoribosylglycinamide <=> Tetrahydrofolate + 5'-Phosphoribosyl-N-formylglycinamide (R04325, EC 2.1.2.2). Catalysed by phosphoribosylglycinamide formyltransferase 1: AXE86_10125.
4. 5'-Phosphoribosyl-N-formylglycinamide => 2-(Formamido)-N1-(5'-phosphoribosyl)acetamidine. ATP + 5'-Phosphoribosyl-N-formylglycinamide + L-Glutamine + H2O <=> ADP + Orthophosphate + 2-(Formamido)-N1-(5'-phosphoribosyl)acetamidine + L-Glutamate (R04463, EC 6.3.5.3). Catalysed by phosphoribosylformylglycinamidine synthase: AXE86_02850.
5. 2-(Formamido)-N1-(5'-phosphoribosyl)acetamidine => Aminoimidazole ribotide. ATP + 2-(Formamido)-N1-(5'-phosphoribosyl)acetamidine <=> ADP + Orthophosphate + Aminoimidazole ribotide (R04208, EC 6.3.3.1). Catalysed by phosphoribosylformylglycinamidine cyclo-ligase: AXE86_10120.
6. Aminoimidazole ribotide => 5-Carboxyamino-1-(5-phospho-D-ribosyl)imidazole. Reaction R07404. No gene is listed for this step.
7. 5-Carboxyamino-1-(5-phospho-D-ribosyl)imidazole <=> 1-(5-Phospho-D-ribosyl)-5-amino-4-imidazolecarboxylate (R07405, EC 5.4.99.18). Catalysed by 5-(carboxyamino)imidazole ribonucleotide mutase: AXE86_10105.
8. 1-(5-Phospho-D-ribosyl)-5-amino-4-imidazolecarboxylate <=> 1-(5'-Phosphoribosyl)-5-amino-4-(N-succinocarboxamide)-imidazole. ATP + 1-(5-Phospho-D-ribosyl)-5-amino-4-imidazolecarboxylate + L-Aspartate <=> ADP + Orthophosphate + 1-(5'-Phosphoribosyl)-5-amino-4-(N-succinocarboxamide)-imidazole (R04591, EC 6.3.2.6). Catalysed by phosphoribosylaminoimidazole-succinocarboxamide synthase: AXE86_10110.
9. 1-(5'-Phosphoribosyl)-5-amino-4-(N-succinocarboxamide)-imidazole <=> 1-(5'-Phosphoribosyl)-5-amino-4-imidazolecarboxamide. 1-(5'-Phosphoribosyl)-5-amino-4-(N-succinocarboxamide)-imidazole <=> Fumarate + 1-(5'-Phosphoribosyl)-5-amino-4-imidazolecarboxamide (R04559, EC 4.3.2.2). Catalysed by adenylosuccinate lyase: AXE86_06975.
10. 1-(5'-Phosphoribosyl)-5-amino-4-imidazolecarboxamide => 1-(5'-Phosphoribosyl)-5-formamido-4-imidazolecarboxamide. 10-Formyltetrahydrofolate + 1-(5'-Phosphoribosyl)-5-amino-4-imidazolecarboxamide <=> Tetrahydrofolate + 1-(5'-Phosphoribosyl)-5-formamido-4-imidazolecarboxamide (R04560, EC 2.1.2.3). Catalysed by phosphoribosylaminoimidazolecarboxamide formyltransferase / IMP cyclohydrolase: AXE86_06265.
11. 1-(5'-Phosphoribosyl)-5-formamido-4-imidazolecarboxamide <=> IMP. IMP + H2O <=> 1-(5'-Phosphoribosyl)-5-formamido-4-imidazolecarboxamide (R01127, EC 3.5.4.10). Catalysed by phosphoribosylaminoimidazolecarboxamide formyltransferase / IMP cyclohydrolase: AXE86_06265.

[Reaction sequence 3 (genes listed for only part of it)]
1. AMP => IMP. Reaction R00181. No gene is listed for this step.
2. IMP => Inosine. IMP + H2O <=> Inosine + Orthophosphate (R01126, EC 3.1.3.5). Catalysed by 5'/3'-nucleotidase: AXE86_00120.
3. From the substrate of step 1: AMP => Adenosine. AMP + H2O <=> Adenosine + Orthophosphate (R00183, EC 3.1.3.5). Catalysed by 5'/3'-nucleotidase: AXE86_00120.
4. Adenosine => Inosine. Adenosine + H2O <=> Inosine + Ammonia (R01560, EC 3.5.4.4). Catalysed by purine-nucleoside/S-methyl-5'-thioadenosine phosphorylase / adenosine deaminase: AXE86_02290.
5. Inosine <=> Hypoxanthine. Inosine + Orthophosphate <=> Hypoxanthine + alpha-D-Ribose 1-phosphate (R01863, EC 2.4.2.1). Catalysed by purine-nucleoside phosphorylase: AXE86_02895, AXE86_09115; purine-nucleoside/S-methyl-5'-thioadenosine phosphorylase / adenosine deaminase: AXE86_02290.
6. Hypoxanthine => Xanthine. Reaction R01768 or R01769. No gene is listed for this step.
7. Xanthine => Urate. Reaction R02103 or R02107. No gene is listed for this step.

[Reaction sequence 4 (genes listed for only part of it)]
1. IMP => N6-(1,2-Dicarboxyethyl)-AMP. GTP + IMP + L-Aspartate <=> GDP + Orthophosphate + N6-(1,2-Dicarboxyethyl)-AMP (R01135, EC 6.3.4.4). Catalysed by adenylosuccinate synthase: AXE86_06970.
2. N6-(1,2-Dicarboxyethyl)-AMP => AMP. N6-(1,2-Dicarboxyethyl)-AMP <=> Fumarate + AMP (R01083, EC 4.3.2.2). Catalysed by adenylosuccinate lyase: AXE86_06975.
3. AMP <=> ADP. Reaction R00127 or R00333. No gene is listed for this step.
4. ADP <=> ATP. ATP + NDP <=> ADP + Nucleoside triphosphate (R00331, EC 2.7.4.6). Catalysed by nucleoside-diphosphate kinase: AXE86_03205.

[Reaction sequence 5 (genes listed for only part of it)]
1. GMP => Guanosine. GMP + H2O <=> Guanosine + Orthophosphate (R01227, EC 3.1.3.5). Catalysed by 5'/3'-nucleotidase: AXE86_00120.
2. Guanosine <=> Guanine. Guanosine + Orthophosphate <=> Guanine + alpha-D-Ribose 1-phosphate (R02147, EC 2.4.2.1). Catalysed by purine-nucleoside phosphorylase: AXE86_02895, AXE86_09115; purine-nucleoside/S-methyl-5'-thioadenosine phosphorylase / adenosine deaminase: AXE86_02290.
3. Guanine => Xanthine. Reaction R01676. No gene is listed for this step.
4. Xanthine => Urate. Reaction R02103 or R02107. No gene is listed for this step.

[Further reactions]
D-Ribose 5-phosphate => 5-Phospho-alpha-D-ribose 1-diphosphate. ATP + D-Ribose 5-phosphate <=> AMP + 5-Phospho-alpha-D-ribose 1-diphosphate (R01049, EC 2.7.6.1). Catalysed by ribose-phosphate pyrophosphokinase: AXE86_10490.
Adenine => Hypoxanthine. Adenine + H2O <=> Hypoxanthine + Ammonia (R01244, EC 3.5.4.2). Catalysed by adenine deaminase: AXE86_06175.
Hypoxanthine => IMP. IMP + Diphosphate <=> Hypoxanthine + 5-Phospho-alpha-D-ribose 1-diphosphate (R01132, EC 2.4.2.8). Catalysed by hypoxanthine phosphoribosyltransferase: AXE86_01675.
Adenine <=> Deoxyadenosine. Deoxyadenosine + Orthophosphate <=> Adenine + 2-Deoxy-D-ribose 1-phosphate (R02557, EC 2.4.2.1). Catalysed by purine-nucleoside phosphorylase: AXE86_02895, AXE86_09115.
dADP <=> dATP. ATP + dADP <=> ADP + dATP (R01137, EC 2.7.4.6). Catalysed by nucleoside-diphosphate kinase: AXE86_03205.
dAMP <=> Deoxyadenosine. dAMP + H2O <=> Deoxyadenosine + Orthophosphate (R02088, EC 3.1.3.5). Catalysed by 5'/3'-nucleotidase: AXE86_00120.
Deoxyinosine <=> Hypoxanthine. Deoxyinosine + Orthophosphate <=> Hypoxanthine + 2-Deoxy-D-ribose 1-phosphate (R02748, EC 2.4.2.1). Catalysed by purine-nucleoside phosphorylase: AXE86_02895, AXE86_09115.
Adenosine <=> Adenine. Adenosine + Orthophosphate <=> Adenine + alpha-D-Ribose 1-phosphate (R01561, EC 2.4.2.1). Catalysed by purine-nucleoside phosphorylase: AXE86_02895, AXE86_09115; purine-nucleoside/S-methyl-5'-thioadenosine phosphorylase / adenosine deaminase: AXE86_02290.
Xanthine => Xanthosine 5'-phosphate. Xanthosine 5'-phosphate + Diphosphate <=> Xanthine + 5-Phospho-alpha-D-ribose 1-diphosphate (R02142, EC 2.4.2.8). Catalysed by hypoxanthine phosphoribosyltransferase: AXE86_01675.
Xanthosine 5'-phosphate => Xanthosine. Xanthosine 5'-phosphate + H2O <=> Xanthosine + Orthophosphate (R02719, EC 3.1.3.5). Catalysed by 5'/3'-nucleotidase: AXE86_00120.
Xanthosine <=> Xanthine. Xanthosine + Orthophosphate <=> Xanthine + alpha-D-Ribose 1-phosphate (R02297, EC 2.4.2.1). Catalysed by purine-nucleoside phosphorylase: AXE86_02895, AXE86_09115.
P1,P4-Bis(5'-adenosyl)tetraphosphate => ADP. P1,P4-Bis(5'-adenosyl)tetraphosphate + H2O <=> 2 ADP (R00125, EC 3.6.1.41). Catalysed by bis(5'-nucleosyl)-tetraphosphatase (symmetrical): AXE86_10080.
ATP => dATP. ATP + Formate <=> dATP + CO2 + H2O (R11634, EC 1.1.98.6). Catalysed by ribonucleoside-triphosphate reductase (formate): AXE86_05235.
Guanine => GMP. GMP + Diphosphate <=> Guanine + 5-Phospho-alpha-D-ribose 1-diphosphate (R01229, EC 2.4.2.8). Catalysed by hypoxanthine phosphoribosyltransferase: AXE86_01675.
dGDP <=> dGTP. ATP + dGDP <=> ADP + dGTP (R01857, EC 2.7.4.6). Catalysed by nucleoside-diphosphate kinase: AXE86_03205.
dGTP => dGMP. dGTP + H2O <=> dGMP + Diphosphate (R01855, EC 3.6.1.-). Catalysed by XTP/dITP diphosphohydrolase: AXE86_09465.
dGMP <=> Deoxyguanosine. dGMP + H2O <=> Deoxyguanosine + Orthophosphate (R01968, EC 3.1.3.5). Catalysed by 5'/3'-nucleotidase: AXE86_00120.
dGMP <=> dGDP. ATP + dGMP <=> ADP + dGDP (R02090, EC 2.7.4.8). Catalysed by guanylate kinase: AXE86_03155.
N6-Succino-2-amino-2'-deoxyadenylate => dZMP. N6-Succino-2-amino-2'-deoxyadenylate <=> dZMP + Fumarate (R12851, EC 4.3.2.2). Catalysed by adenylosuccinate lyase: AXE86_06975.
dZMP => dZDP. dZMP + ATP <=> dZDP + ADP (R12852, EC 2.7.4.8). Catalysed by guanylate kinase: AXE86_03155.
dZDP => dZTP. dZDP + ATP <=> dZTP + ADP (R12853, EC 2.7.4.6). Catalysed by nucleoside-diphosphate kinase: AXE86_03205.
Deoxyguanosine <=> Guanine. Deoxyguanosine + Orthophosphate <=> Guanine + 2-Deoxy-D-ribose 1-phosphate (R01969, EC 2.4.2.1). Catalysed by purine-nucleoside phosphorylase: AXE86_02895, AXE86_09115.
dGTP => Deoxyguanosine. dGTP + H2O <=> Deoxyguanosine + Triphosphate (R01856, EC 3.1.5.1). Catalysed by dGTPase: AXE86_04510.
GTP => Guanosine 3'-diphosphate 5'-triphosphate. ATP + GTP <=> AMP + Guanosine 3'-diphosphate 5'-triphosphate (R00429, EC 2.7.6.5). Catalysed by GTP diphosphokinase / guanosine-3',5'-bis(diphosphate) 3'-diphosphatase: AXE86_10600.
Guanosine 3'-diphosphate 5'-triphosphate <=> Guanosine 3',5'-bis(diphosphate). Guanosine 3'-diphosphate 5'-triphosphate + H2O <=> Guanosine 3',5'-bis(diphosphate) + Orthophosphate (R03409, EC 3.6.1.11, 3.6.1.40). Catalysed by exopolyphosphatase / guanosine-5'-triphosphate,3'-diphosphate pyrophosphatase: AXE86_06335.
Guanosine 3',5'-bis(diphosphate) <=> GDP. Guanosine 3',5'-bis(diphosphate) + H2O <=> GDP + Diphosphate (R00336, EC 3.1.7.2). Catalysed by GTP diphosphokinase / guanosine-3',5'-bis(diphosphate) 3'-diphosphatase: AXE86_10600.
GTP => dGTP. GTP + Formate <=> dGTP + CO2 + H2O (R11633, EC 1.1.98.6). Catalysed by ribonucleoside-triphosphate reductase (formate): AXE86_05235.
IDP <=> ITP. ATP + IDP <=> ADP + ITP (R00722, EC 2.7.4.6). Catalysed by nucleoside-diphosphate kinase: AXE86_03205.
ITP => IMP. ITP + H2O <=> IMP + Diphosphate (R00720, EC 3.6.1.66). Catalysed by XTP/dITP diphosphohydrolase: AXE86_09465.
ADP-ribose => D-Ribose 5-phosphate. ADP-ribose + H2O <=> AMP + D-Ribose 5-phosphate (R01054, EC 3.6.1.13, 3.6.1.-). Catalysed by ADP-ribose diphosphatase: AXE86_11415.
alpha-D-Ribose 1-phosphate <=> D-Ribose 5-phosphate (R01057, EC 5.4.2.7). Catalysed by phosphopentomutase: AXE86_09120.
XTP => Xanthosine 5'-phosphate. XTP + H2O <=> Xanthosine 5'-phosphate + Diphosphate (R02720, EC 3.6.1.66). Catalysed by XTP/dITP diphosphohydrolase: AXE86_09465.
dIDP <=> dITP. ATP + dIDP <=> ADP + dITP (R03530, EC 2.7.4.6). Catalysed by nucleoside-diphosphate kinase: AXE86_03205.
dITP => 2'-Deoxyinosine 5'-phosphate. dITP + H2O <=> 2'-Deoxyinosine 5'-phosphate + Diphosphate (R03531, EC 3.6.1.66). Catalysed by XTP/dITP diphosphohydrolase: AXE86_09465.
2',3'-Cyclic AMP => 3'-AMP. 2',3'-Cyclic AMP + H2O <=> 3'-AMP (R03537, EC 3.1.4.16). Catalysed by 2',3'-cyclic-nucleotide 2'-phosphodiesterase: AXE86_08415.
3'-AMP => Adenosine. 3'-AMP + H2O <=> Adenosine + Orthophosphate (R01562, EC 3.1.3.6). Catalysed by 5'/3'-nucleotidase: AXE86_00120.
2',3'-Cyclic GMP => Guanosine 3'-phosphate. 2',3'-Cyclic GMP + H2O <=> Guanosine 3'-phosphate (R05135, EC 3.1.4.16). Catalysed by 2',3'-cyclic-nucleotide 2'-phosphodiesterase: AXE86_08415.
Guanosine 3'-phosphate => Guanosine. Guanosine 3'-phosphate + H2O <=> Guanosine + Orthophosphate (R02148, EC 3.1.3.6). Catalysed by 5'/3'-nucleotidase: AXE86_00120.

This pathway is Purine metabolism - Selenomonas sp. oral taxon 136.
KEGG pathway selo00230
Class: Metabolism > Nucleotide metabolism

[Modules complete in this genome]
Guanine ribonucleotide biosynthesis, IMP => GDP,GTP (M00050)
PRPP biosynthesis, ribose-5P => PRPP (M00005)
